A KEGG organism pathway
Organism: Lactobacillus helveticus DPC 4571 (Prokaryotes > Bacteria > Bacilli > Lactobacillus)
The steps and any description are KEGG's general ones. This genome's genes are matched to them by orthology.

[Reaction sequence 1]
Step 1: Acetyl-[acyl-carrier protein] + Malonyl-[acyl-carrier protein] => Acetoacetyl-[acp]. Acetyl-[acyl-carrier protein] + Malonyl-[acyl-carrier protein] <=> Acetoacetyl-[acp] + CO2 + Acyl-carrier protein (R04355, EC 2.3.1.179). Catalysed by 3-oxoacyl-[acyl-carrier-protein] synthase II: lhv_1928.
Step 2: Acetoacetyl-[acp] => (3R)-3-Hydroxybutanoyl-[acyl-carrier protein]. (3R)-3-Hydroxybutanoyl-[acyl-carrier protein] + NADP+ <=> Acetoacetyl-[acp] + NADPH + H+ (R04533, EC 1.1.1.100). Catalysed by 3-oxoacyl-[acyl-carrier protein] reductase: lhv_0710, lhv_1929.
Step 3: (3R)-3-Hydroxybutanoyl-[acyl-carrier protein] => But-2-enoyl-[acyl-carrier protein]. (3R)-3-Hydroxybutanoyl-[acyl-carrier protein] <=> But-2-enoyl-[acyl-carrier protein] + H2O (R04428, EC 4.2.1.59). Catalysed by 3-hydroxyacyl-[acyl-carrier-protein] dehydratase: lhv_1926, lhv_1933.
Step 4: But-2-enoyl-[acyl-carrier protein] => Butyryl-[acp]. Butyryl-[acp] + NAD+ <=> But-2-enoyl-[acyl-carrier protein] + NADH + H+ (R04429, EC 1.3.1.9). Catalysed by enoyl-[acyl-carrier protein] reductase I: lhv_1922. Alternatively: Butyryl-[acp] + NADP+ <=> But-2-enoyl-[acyl-carrier protein] + NADPH + H+ (R04430, EC 1.3.1.10). Catalysed by enoyl-[acyl-carrier protein] reductase I: lhv_1922.
Step 5: Butyryl-[acp] + Malonyl-[acyl-carrier protein] => 3-Oxohexanoyl-[acp]. Butyryl-[acp] + Malonyl-[acyl-carrier protein] <=> 3-Oxohexanoyl-[acp] + CO2 + Acyl-carrier protein (R04952, EC 2.3.1.179). Catalysed by 3-oxoacyl-[acyl-carrier-protein] synthase II: lhv_1928.
Step 6: 3-Oxohexanoyl-[acp] => (3R)-3-Hydroxyhexanoyl-[acyl-carrier protein]. (3R)-3-Hydroxyhexanoyl-[acyl-carrier protein] + NADP+ <=> 3-Oxohexanoyl-[acp] + NADPH + H+ (R04953, EC 1.1.1.100). Catalysed by 3-oxoacyl-[acyl-carrier protein] reductase: lhv_0710, lhv_1929.
Step 7: (3R)-3-Hydroxyhexanoyl-[acyl-carrier protein] => trans-Hex-2-enoyl-[acp]. (3R)-3-Hydroxyhexanoyl-[acyl-carrier protein] <=> trans-Hex-2-enoyl-[acp] + H2O (R04954, EC 4.2.1.59). Catalysed by 3-hydroxyacyl-[acyl-carrier-protein] dehydratase: lhv_1926, lhv_1933.
Step 8: trans-Hex-2-enoyl-[acp] => Hexanoyl-[acp]. Hexanoyl-[acp] + NAD+ <=> trans-Hex-2-enoyl-[acp] + NADH + H+ (R04955, EC 1.3.1.9). Catalysed by enoyl-[acyl-carrier protein] reductase I: lhv_1922. Alternatively: Hexanoyl-[acp] + NADP+ <=> trans-Hex-2-enoyl-[acp] + NADPH + H+ (R04956, EC 1.3.1.10). Catalysed by enoyl-[acyl-carrier protein] reductase I: lhv_1922.
Step 9: Hexanoyl-[acp] + Malonyl-[acyl-carrier protein] => 3-Oxooctanoyl-[acp]. Hexanoyl-[acp] + Malonyl-[acyl-carrier protein] <=> 3-Oxooctanoyl-[acp] + CO2 + Acyl-carrier protein (R04957, EC 2.3.1.179). Catalysed by 3-oxoacyl-[acyl-carrier-protein] synthase II: lhv_1928.
Step 10: 3-Oxooctanoyl-[acp] => (3R)-3-Hydroxyoctanoyl-[acyl-carrier protein]. (3R)-3-Hydroxyoctanoyl-[acyl-carrier protein] + NADP+ <=> 3-Oxooctanoyl-[acp] + NADPH + H+ (R04536, EC 1.1.1.100). Catalysed by 3-oxoacyl-[acyl-carrier protein] reductase: lhv_0710, lhv_1929.
Step 11: (3R)-3-Hydroxyoctanoyl-[acyl-carrier protein] => trans-Oct-2-enoyl-[acp]. (3R)-3-Hydroxyoctanoyl-[acyl-carrier protein] <=> trans-Oct-2-enoyl-[acp] + H2O (R04537, EC 4.2.1.59). Catalysed by 3-hydroxyacyl-[acyl-carrier-protein] dehydratase: lhv_1926, lhv_1933.
Step 12: trans-Oct-2-enoyl-[acp] => Octanoyl-[acp]. Octanoyl-[acp] + NAD+ <=> trans-Oct-2-enoyl-[acp] + NADH + H+ (R04958, EC 1.3.1.9). Catalysed by enoyl-[acyl-carrier protein] reductase I: lhv_1922. Alternatively: Octanoyl-[acp] + NADP+ <=> trans-Oct-2-enoyl-[acp] + NADPH + H+ (R04959, EC 1.3.1.10). Catalysed by enoyl-[acyl-carrier protein] reductase I: lhv_1922.
Step 13: Octanoyl-[acp] + Malonyl-[acyl-carrier protein] => 3-Oxodecanoyl-[acp]. Octanoyl-[acp] + Malonyl-[acyl-carrier protein] <=> 3-Oxodecanoyl-[acp] + CO2 + Acyl-carrier protein (R04960, EC 2.3.1.179). Catalysed by 3-oxoacyl-[acyl-carrier-protein] synthase II: lhv_1928.
Step 14: 3-Oxodecanoyl-[acp] => (3R)-3-Hydroxydecanoyl-[acyl-carrier protein]. (3R)-3-Hydroxydecanoyl-[acyl-carrier protein] + NADP+ <=> 3-Oxodecanoyl-[acp] + NADPH (R04534, EC 1.1.1.100). Catalysed by 3-oxoacyl-[acyl-carrier protein] reductase: lhv_0710, lhv_1929.
Step 15: (3R)-3-Hydroxydecanoyl-[acyl-carrier protein] => trans-Dec-2-enoyl-[acp]. (3R)-3-Hydroxydecanoyl-[acyl-carrier protein] <=> trans-Dec-2-enoyl-[acp] + H2O (R04535, EC 4.2.1.59). Catalysed by 3-hydroxyacyl-[acyl-carrier-protein] dehydratase: lhv_1926, lhv_1933.
Step 16: trans-Dec-2-enoyl-[acp] => Decanoyl-[acp]. Decanoyl-[acp] + NAD+ <=> trans-Dec-2-enoyl-[acp] + NADH + H+ (R04961, EC 1.3.1.9). Catalysed by enoyl-[acyl-carrier protein] reductase I: lhv_1922. Alternatively: Decanoyl-[acp] + NADP+ <=> trans-Dec-2-enoyl-[acp] + NADPH + H+ (R04962, EC 1.3.1.10). Catalysed by enoyl-[acyl-carrier protein] reductase I: lhv_1922.
Step 17: Decanoyl-[acp] + Malonyl-[acyl-carrier protein] => 3-Oxododecanoyl-[acp]. Decanoyl-[acp] + Malonyl-[acyl-carrier protein] <=> 3-Oxododecanoyl-[acp] + CO2 + Acyl-carrier protein (R04963, EC 2.3.1.179). Catalysed by 3-oxoacyl-[acyl-carrier-protein] synthase II: lhv_1928.
Step 18: 3-Oxododecanoyl-[acp] => (3R)-3-Hydroxydodecanoyl-[acyl-carrier protein]. (3R)-3-Hydroxydodecanoyl-[acyl-carrier protein] + NADP+ <=> 3-Oxododecanoyl-[acp] + NADPH + H+ (R04964, EC 1.1.1.100). Catalysed by 3-oxoacyl-[acyl-carrier protein] reductase: lhv_0710, lhv_1929.
Step 19: (3R)-3-Hydroxydodecanoyl-[acyl-carrier protein] => trans-Dodec-2-enoyl-[acp]. (3R)-3-Hydroxydodecanoyl-[acyl-carrier protein] <=> trans-Dodec-2-enoyl-[acp] + H2O (R04965, EC 4.2.1.59). Catalysed by 3-hydroxyacyl-[acyl-carrier-protein] dehydratase: lhv_1926, lhv_1933.
Step 20: trans-Dodec-2-enoyl-[acp] => Dodecanoyl-[acyl-carrier protein]. Dodecanoyl-[acyl-carrier protein] + NAD+ <=> trans-Dodec-2-enoyl-[acp] + NADH + H+ (R04724, EC 1.3.1.9). Catalysed by enoyl-[acyl-carrier protein] reductase I: lhv_1922. Alternatively: Dodecanoyl-[acyl-carrier protein] + NADP+ <=> trans-Dodec-2-enoyl-[acp] + NADPH + H+ (R04725, EC 1.3.1.10). Catalysed by enoyl-[acyl-carrier protein] reductase I: lhv_1922.
Step 21: Dodecanoyl-[acyl-carrier protein] + Malonyl-[acyl-carrier protein] => 3-Oxotetradecanoyl-[acp]. Dodecanoyl-[acyl-carrier protein] + Malonyl-[acyl-carrier protein] <=> 3-Oxotetradecanoyl-[acp] + CO2 + Acyl-carrier protein (R04726, EC 2.3.1.179). Catalysed by 3-oxoacyl-[acyl-carrier-protein] synthase II: lhv_1928.
Step 22: 3-Oxotetradecanoyl-[acp] => (3R)-3-Hydroxytetradecanoyl-[acyl-carrier protein]. (3R)-3-Hydroxytetradecanoyl-[acyl-carrier protein] + NADP+ <=> 3-Oxotetradecanoyl-[acp] + NADPH + H+ (R04566, EC 1.1.1.100). Catalysed by 3-oxoacyl-[acyl-carrier protein] reductase: lhv_0710, lhv_1929.
Step 23: (3R)-3-Hydroxytetradecanoyl-[acyl-carrier protein] => trans-Tetradec-2-enoyl-[acp]. (3R)-3-Hydroxytetradecanoyl-[acyl-carrier protein] <=> trans-Tetradec-2-enoyl-[acp] + H2O (R04568, EC 4.2.1.59). Catalysed by 3-hydroxyacyl-[acyl-carrier-protein] dehydratase: lhv_1926, lhv_1933.
Step 24: trans-Tetradec-2-enoyl-[acp] => Tetradecanoyl-[acp]. Tetradecanoyl-[acp] + NAD+ <=> trans-Tetradec-2-enoyl-[acp] + NADH + H+ (R04966, EC 1.3.1.9). Catalysed by enoyl-[acyl-carrier protein] reductase I: lhv_1922. Alternatively: Tetradecanoyl-[acp] + NADP+ <=> trans-Tetradec-2-enoyl-[acp] + NADPH + H+ (R04967, EC 1.3.1.10). Catalysed by enoyl-[acyl-carrier protein] reductase I: lhv_1922.
Step 25: Tetradecanoyl-[acp] + Malonyl-[acyl-carrier protein] => 3-Oxohexadecanoyl-[acp]. Tetradecanoyl-[acp] + Malonyl-[acyl-carrier protein] <=> 3-Oxohexadecanoyl-[acp] + CO2 + Acyl-carrier protein (R04968, EC 2.3.1.179). Catalysed by 3-oxoacyl-[acyl-carrier-protein] synthase II: lhv_1928.
Step 26: 3-Oxohexadecanoyl-[acp] => (3R)-3-Hydroxypalmitoyl-[acyl-carrier protein]. (3R)-3-Hydroxypalmitoyl-[acyl-carrier protein] + NADP+ <=> 3-Oxohexadecanoyl-[acp] + NADPH + H+ (R04543, EC 1.1.1.100). Catalysed by 3-oxoacyl-[acyl-carrier protein] reductase: lhv_0710, lhv_1929.
Step 27: (3R)-3-Hydroxypalmitoyl-[acyl-carrier protein] => trans-Hexadec-2-enoyl-[acp]. (3R)-3-Hydroxypalmitoyl-[acyl-carrier protein] <=> trans-Hexadec-2-enoyl-[acp] + H2O (R04544, EC 4.2.1.59). Catalysed by 3-hydroxyacyl-[acyl-carrier-protein] dehydratase: lhv_1926, lhv_1933.
Step 28: trans-Hexadec-2-enoyl-[acp] => Hexadecanoyl-[acp]. Hexadecanoyl-[acp] + NAD+ <=> trans-Hexadec-2-enoyl-[acp] + NADH + H+ (R04969, EC 1.3.1.9). Catalysed by enoyl-[acyl-carrier protein] reductase I: lhv_1922. Alternatively: Hexadecanoyl-[acp] + NADP+ <=> trans-Hexadec-2-enoyl-[acp] + NADPH + H+ (R04970, EC 1.3.1.10). Catalysed by enoyl-[acyl-carrier protein] reductase I: lhv_1922.

[Reaction sequence 2 (genes listed for only part of it)]
Step 1: Acetyl-CoA => Malonyl-CoA. ATP + Acetyl-CoA + HCO3- <=> ADP + Orthophosphate + Malonyl-CoA (R00742, EC 6.4.1.2). Catalysed by acetyl-CoA carboxylase, biotin carboxylase subunit: lhv_1925; acetyl-CoA carboxylase carboxyl transferase subunit alpha: lhv_1923; acetyl-CoA carboxylase carboxyl transferase subunit beta: lhv_1924; acetyl-CoA carboxylase biotin carboxyl carrier protein: lhv_1927.
Step 2: Malonyl-CoA => Malonyl-[acyl-carrier protein]. Malonyl-CoA + Acyl-carrier protein <=> CoA + Malonyl-[acyl-carrier protein] (R01626, EC 2.3.1.39). Catalysed by [acyl-carrier-protein] S-malonyltransferase: lhv_1930.
Step 3: From the substrate of step 1: Acetyl-CoA => Acetyl-[acyl-carrier protein]. Reaction R01624. No gene is listed for this step.
Step 4: Acetyl-[acyl-carrier protein] + Malonyl-[acyl-carrier protein] => Acetoacetyl-[acp]. Reaction R04355 (lhv_1928), as in step 1 of reaction sequence 1.
- Alternative to steps 3-4: Acetyl-CoA + Malonyl-[acyl-carrier protein] => Acetoacetyl-[acp]. Acetyl-CoA + Malonyl-[acyl-carrier protein] <=> Acetoacetyl-[acp] + CoA + CO2 (R10707, EC 2.3.1.180). Catalysed by 3-oxoacyl-[acyl-carrier-protein] synthase III: lhv_1932.

[Further reactions]
- 3-Oxohexanoyl-CoA <=> Butanoyl-CoA + Acetyl-CoA. Acetyl-CoA + Butanoyl-CoA <=> CoA + 3-Oxohexanoyl-CoA (R01177, EC 2.3.1.9). Catalysed by acetyl-CoA C-acetyltransferase: lhv_0661.
- Acetoacetyl-CoA <=> Acetyl-CoA. 2 Acetyl-CoA <=> CoA + Acetoacetyl-CoA (R00238, EC 2.3.1.9). Catalysed by acetyl-CoA C-acetyltransferase: lhv_0661.
- Hexadecanoyl-[acp] => 3-Oxostearoyl-[acp]. Hexadecanoyl-[acp] + Malonyl-[acyl-carrier protein] <=> 3-Oxostearoyl-[acp] + Acyl-carrier protein + CO2 (R07762, EC 2.3.1.179). Catalysed by 3-oxoacyl-[acyl-carrier-protein] synthase II: lhv_1928.
- 3-Oxostearoyl-[acp] => (3R)-3-Hydroxyoctadecanoyl-[acyl-carrier protein]. 3-Oxostearoyl-[acp] + NADPH + H+ <=> (3R)-3-Hydroxyoctadecanoyl-[acyl-carrier protein] + NADP+ (R07763, EC 1.1.1.100). Catalysed by 3-oxoacyl-[acyl-carrier protein] reductase: lhv_0710, lhv_1929.
- (3R)-3-Hydroxyoctadecanoyl-[acyl-carrier protein] => (2E)-Octadecenoyl-[acp]. (3R)-3-Hydroxyoctadecanoyl-[acyl-carrier protein] <=> (2E)-Octadecenoyl-[acp] + H2O (R07764, EC 2.3.1.-, 4.2.1.-). Catalysed by 3-hydroxyacyl-[acyl-carrier-protein] dehydratase: lhv_1926, lhv_1933.
- (2E)-Octadecenoyl-[acp] => Octadecanoyl-[acyl-carrier protein]. (2E)-Octadecenoyl-[acp] + NADH + H+ <=> Octadecanoyl-[acyl-carrier protein] + NAD+ (R07765, EC 1.3.1.9). Catalysed by enoyl-[acyl-carrier protein] reductase I: lhv_1922.

Name of this pathway: Fatty acid metabolism - Lactobacillus helveticus DPC 4571
KEGG pathway lhe01212
Class: Pathway map

[Modules complete in this genome]
- Fatty acid biosynthesis, initiation (M00082)
- Fatty acid biosynthesis, elongation (M00083)
